KBase model GCF_000005825.2: Phenylalanine, tyrosine and tryptophan biosynthesis
Organism: Alkalihalophilus pseudofirmus OF4
19 reactions and 19 genes.
The model file names no subsystems; reactions are grouped by the subsystem or pathway that their identifiers have in BiGG, VMH, KEGG or MetaCyc, so a group may be only a fragment of its pathway.

1. ATP:shikimate 3-phosphotransferase (rxn01739_c0), EC 2.7.1.71
   ATP + Shikimate <-> ADP + H+ + 3-phosphoshikimate  (cytosol)
   Genes: BPOF4_RS13195

2. Phosphoenolpyruvate:3-phosphoshikimate 5-O-(1-carboxyvinyl)-transferase (rxn02476_c0), EC 2.5.1.19
   Phosphoenolpyruvate + 3-phosphoshikimate <-> Phosphate + 5-O--1-Carboxyvinyl-3-phosphoshikimate  (cytosol)
   Genes: BPOF4_RS07560

3. 5-O-(1-Carboxyvinyl)-3-phosphoshikimate phosphate-lyase (chorismate-forming) (rxn01255_c0), EC 4.2.3.5
   5-O--1-Carboxyvinyl-3-phosphoshikimate -> Phosphate + Chorismate  (cytosol)
   Genes: BPOF4_RS07505

4. Chorismate pyruvate-lyase (amino-accepting) (rxn00727_c0), EC 4.1.3.27
   L-Glutamine + Chorismate -> Pyruvate + L-Glutamate + H+ + Anthranilate  (cytosol)
   Genes: BPOF4_RS00425 and BPOF4_RS07520

5. N-(5-Phospho-D-ribosyl)anthranilate:pyrophosphate phosphoribosyl-transferase (rxn00791_c0), EC 2.4.2.18
   Anthranilate + PRPP -> PPi + H+ + N-5-phosphoribosyl-anthranilate  (cytosol)
   Genes: BPOF4_RS07525

6. N-(5-Phospho-beta-D-ribosyl)anthranilate ketol-isomerase (rxn02508_c0), EC 5.3.1.24
   N-5-phosphoribosyl-anthranilate <-> 1-(2-carboxyphenylamino)-1-deoxyribulose 5-phosphate  (cytosol)
   Genes: BPOF4_RS07535

7. 1-(2-Carboxyphenylamino)-1-deoxy-D-ribulose-5-phosphate carboxy-lyase(cyclizing) (rxn02507_c0), EC 4.1.1.48
   H+ + 1-(2-carboxyphenylamino)-1-deoxyribulose 5-phosphate -> H2O + CO2 + Indoleglycerol phosphate  (cytosol)
   Genes: BPOF4_RS07530

8. (1S,2R)-1-C-(indol-3-yl)glycerol 3-phosphate D-glyceraldehyde-3-phosphate-lyase (rxn01682_c0), EC 4.1.2.8, 4.2.1.20
   Indoleglycerol phosphate <-> Glyceraldehyde3-phosphate + indol  (cytosol)
   Genes: BPOF4_RS07545 and BPOF4_RS07540

9. L-serine hydro-lyase (adding indole; L-tryptophan-forming) (rxn00474_c0), EC 4.2.1.122, 4.2.1.20
   L-Serine + indol -> H2O + L-Tryptophan  (cytosol)
   Genes: BPOF4_RS07545 and BPOF4_RS07540

10. Chorismate pyruvatemutase (rxn01256_c0), EC 5.4.99.5
   Chorismate -> Prephenate  (cytosol)
   Genes: BPOF4_RS07515

11. Prephenate:NAD+ oxidoreductase(decarboxylating) (rxn01268_c0), EC 1.3.1.12
   NAD + Prephenate -> NADH + CO2 + p-hydroxyphenylpyruvate  (cytosol)
   Genes: BPOF4_RS07555

12. Prephenate:NADP+ oxidoreductase(decarboxylating) (rxn01269_c0), EC 1.3.1.13
   NADP + Prephenate -> NADPH + CO2 + p-hydroxyphenylpyruvate  (cytosol)
   Genes: BPOF4_RS07555

13. prephenate hydro-lyase (decarboxylating; phenylpyruvate-forming) (rxn01000_c0), EC 4.2.1.51, 4.2.1.91
   H+ + Prephenate -> H2O + CO2 + Phenylpyruvate  (cytosol)
   Genes: BPOF4_RS03810

14. L-arogenate:2-oxoglutarate aminotransferase (rxn01270_c0), EC 2.6.1.57, 2.6.1.78
   Oxaloacetate + Pretyrosine <-> L-Aspartate + Prephenate  (cytosol)
   Genes: BPOF4_RS10590 or BPOF4_RS07550

15. chorismate pyruvate-lyase (amino-accepting; anthranilate-forming) (rxn00726_c0), EC 4.1.3.27
   NH3 + Chorismate -> H2O + Pyruvate + H+ + Anthranilate  (cytosol)
   Genes: BPOF4_RS00425 and BPOF4_RS07520

16. Shikimate:NADP+ 3-oxidoreductase (rxn01740_c0), EC 1.1.1.25, 1.1.1.282
   NADP + Shikimate <-> NADPH + H+ + 3-Dehydroshikimate  (cytosol)
   Genes: BPOF4_RS05355

17. Phosphoenolpyruvate:D-erythrose-4-phosphate C-(1-carboxyvinyl)transferase (phosphate hydrolysing, 2-carboxy-2-oxoethyl-forming) (rxn01332_c0), EC 2.5.1.54, 4.1.2.15
   H2O + Phosphoenolpyruvate + D-Erythrose4-phosphate -> Phosphate + DAHP  (cytosol)
   Genes: BPOF4_RS15330

18. 2-Dehydro-3-deoxy-D-arabino-heptonate 7-phosphate phosphate-lyase (cyclyzing) (rxn02212_c0), EC 4.2.3.4
   DAHP -> Phosphate + 5-Dehydroquinate  (cytosol)
   Genes: BPOF4_RS07510

19. 3-Dehydroquinate hydro-lyase (rxn02213_c0), EC 4.2.1.10
   5-Dehydroquinate -> H2O + 3-Dehydroshikimate  (cytosol)
   Genes: BPOF4_RS13100

Genes: BPOF4_RS07545, BPOF4_RS07540, BPOF4_RS13195, BPOF4_RS07555, BPOF4_RS07510, BPOF4_RS00425, BPOF4_RS07520, BPOF4_RS07515, BPOF4_RS05355, BPOF4_RS03810, BPOF4_RS07505, BPOF4_RS10590, BPOF4_RS07550, BPOF4_RS07535, BPOF4_RS07525, BPOF4_RS07560, BPOF4_RS13100, BPOF4_RS15330, BPOF4_RS07530